EMBL GEMs Megamonas hypermegale DSM 1672: Murein Recycling
Organism: Megamonas hypermegale DSM 1672
26 reactions and 7 genes.
The model file names no subsystems; reactions are grouped by the subsystem or pathway that their identifiers have in BiGG, VMH, KEGG or MetaCyc, so a group may be only a fragment of its pathway.

1. D alanine D alanine dipeptidase (ALAALAD_1), EC 3.4.13.22
   D-Alanyl-D-alanine + H2O -> 2 D-Alanine  (periplasm)

2. Murein D,D-endopeptidase (murein4px4px4p) (periplasm) (MDDEP4pp)
   H2O + Three disacharide linked murein units (tetrapeptide crosslinked tetrapeptide (A2pm->D-ala) & tetrapeptide corsslinked tetrapeptide (A2pm->D-ala)) (middle of chain) -> Three disacharide linked murein units (tetrapeptide crosslinked tetrapeptide (A2pm->D-ala), one uncrosslinked tetrapaptide) (middle of chain)  (periplasm)

3. Murein lytic transglycosylase (murein4px4p4p) (periplasm) (MLTGY4pp)
   Three disacharide linked murein units (tetrapeptide crosslinked tetrapeptide (A2pm->D-ala), one uncrosslinked tetrapaptide) (middle of chain) -> N-Acetyl-D-glucosamine(anhydrous)N-Acetylmuramyl-tetrapeptide + Two disacharide linked murein units, tetrapeptide corsslinked tetrapeptide (A2pm->D-ala) (middle of chain)  (periplasm)
   Genes: CKV65_RS06090 [WP_027890365_1]

4. GlcNAc-anhMurNAc tetrapeptide transport in via proton symport (periplasm) (AGM4Pt2pp)
   N-Acetyl-D-glucosamine(anhydrous)N-Acetylmuramyl-tetrapeptide [periplasm] + H+ [periplasm] -> N-Acetyl-D-glucosamine(anhydrous)N-Acetylmuramyl-tetrapeptide [cytosol] + H+ [cytosol]

5. N-Acetyl-D-glucosamine(anhydrous)N-Acetylmuramyl-tetrapeptide amidase (AGM4PA)
   N-Acetyl-D-glucosamine(anhydrous)N-Acetylmuramyl-tetrapeptide + H2O -> L-alanine-D-glutamate-meso-2,6-diaminoheptanedioate-D-alanine + N-Acetyl-D-glucosamine(anhydrous)N-Acetylmuramic acid  (cytosol)
   Genes: CKV65_RS04960 [WP_027890280_1]

6. Tetrapeptide L,D-carboxypeptidase (4PCP)
   L-alanine-D-glutamate-meso-2,6-diaminoheptanedioate-D-alanine + H2O -> L-alanine-D-glutamate-meso-2,6-diaminoheptanedioate + D-Alanine  (cytosol)
   Genes: CKV65_RS02720 [WP_027890865_1]

7. L-alanyl-gamma-D-glutamyl-meso-diaminopimelate hydrolase (LADGMDH)
   L-alanine-D-glutamate-meso-2,6-diaminoheptanedioate + H2O -> Meso-2,6-Diaminoheptanedioate + L-alanine-D-glutamate  (cytosol)

8. L-alanyl-gamma-glutamate epimerase (ALAGLUE), EC 5.1.1.20
   L-alanine-D-glutamate <-> L-alanine-L-glutamate  (cytosol)

9. L-alanyl-gamma-L-glutamate peptidase (LALGP), EC 3.4.13.18
   L-alanine-L-glutamate + H2O -> L-Alanine + L-Glutamate  (cytosol)
   Genes: pepD [WP_036254369_1]

10. UDP-N-acetylmuramate:L-alanyl-gamma-D-glutamyl-meso-diaminopimelate ligase (UM3PL)
   L-alanine-D-glutamate-meso-2,6-diaminoheptanedioate + ATP + UDP-N-acetylmuramate -> ADP + H+ + Phosphate + UDP-N-acetylmuramoyl-L-alanyl-D-gamma-glutamyl-meso-2,6-diaminopimelate  (cytosol)

11. N-Acetyl-D-glucosamine(anhydrous)N-Acetylmuramyl beta -1,4-N-acetylglucosaminidase (AGMH)
   N-Acetyl-D-glucosamine(anhydrous)N-Acetylmuramic acid + H2O -> N-Acetyl-D-glucosamine + 1,6-anhydrous-N-Acetylmuramate  (cytosol)
   Genes: CKV65_RS06905 [WP_036254318_1]

12. N-acetylglucosamine kinase (ACGAMK), EC 2.7.1.59
   N-Acetyl-D-glucosamine + ATP -> N-Acetyl-D-glucosamine 6-phosphate + ADP + H+  (cytosol)

13. 1,6-anhydrous-N-Acetylmuramate kinase (ANHMK)
   1,6-anhydrous-N-Acetylmuramate + ATP + H2O -> N-acetylmuramate 6-phosphate + ADP + H+  (cytosol)

14. N-Acetyl-D-glucosamine(anhydrous)N-Acetylmuramyl-tetrapeptide L,D-carboxypeptidase (AGM4PCP)
   N-Acetyl-D-glucosamine(anhydrous)N-Acetylmuramyl-tetrapeptide + H2O -> D-Alanine + N-Acetyl-D-glucosamine(anhydrous)N-Acetylmuramyl-tripeptide  (cytosol)
   Genes: CKV65_RS02720 [WP_027890865_1]

15. N-Acetyl-D-glucosamine(anhydrous)N-Acetylmuramyl-tripeptide amidase (AGM3PA)
   N-Acetyl-D-glucosamine(anhydrous)N-Acetylmuramyl-tripeptide + H2O -> L-alanine-D-glutamate-meso-2,6-diaminoheptanedioate + N-Acetyl-D-glucosamine(anhydrous)N-Acetylmuramic acid  (cytosol)
   Genes: CKV65_RS04960 [WP_027890280_1]

16. N-Acetyl-D-glucosamine(anhydrous)N-Acetylmuramyl-tripeptide beta -1,4-N-acetylglucosaminidase (AGM3PH)
   N-Acetyl-D-glucosamine(anhydrous)N-Acetylmuramyl-tripeptide + H2O -> N-Acetyl-D-glucosamine + 1,6-anhydrous-N-Acetylmuramyl-tripeptide  (cytosol)
   Genes: CKV65_RS06905 [WP_036254318_1]

17. Anhydrous-N-Acetylmuramyl-tripeptide amidase (AM3PA)
   1,6-anhydrous-N-Acetylmuramyl-tripeptide + H2O -> L-alanine-D-glutamate-meso-2,6-diaminoheptanedioate + 1,6-anhydrous-N-Acetylmuramate  (cytosol)
   Genes: CKV65_RS04960 [WP_027890280_1]

18. N-Acetyl-D-glucosamine(anhydrous)N-Acetylmuramyl-tetrapeptide beta -1,4-N-acetylglucosaminidase (AGM4PH)
   N-Acetyl-D-glucosamine(anhydrous)N-Acetylmuramyl-tetrapeptide + H2O -> N-Acetyl-D-glucosamine + 1,6-anhydrous-N-Acetylmuramyl-tetrapeptide  (cytosol)
   Genes: CKV65_RS06905 [WP_036254318_1]

19. Anhydrous-N-Acetylmuramyl-tetrapeptide amidase (AM4PA)
   1,6-anhydrous-N-Acetylmuramyl-tetrapeptide + H2O -> L-alanine-D-glutamate-meso-2,6-diaminoheptanedioate-D-alanine + 1,6-anhydrous-N-Acetylmuramate  (cytosol)
   Genes: CKV65_RS04960 [WP_027890280_1]

20. Anhydrous-N-Acetylmuramyl-tetrapeptide L,D-carboxypeptidase (AM4PCP)
   1,6-anhydrous-N-Acetylmuramyl-tetrapeptide + H2O -> D-Alanine + 1,6-anhydrous-N-Acetylmuramyl-tripeptide  (cytosol)
   Genes: CKV65_RS02720 [WP_027890865_1]

21. Murein D,D-endopeptidase (murein4px4p) (periplasm) (MDDEP1pp)
   H2O + Two disacharide linked murein units, tetrapeptide corsslinked tetrapeptide (A2pm->D-ala) (middle of chain) -> Two linked disacharide tetrapeptide murein units (uncrosslinked, middle of chain)  (periplasm)

22. Murein lytic transglycosylase (murein4p4p) (periplasm) (MLTGY1pp)
   Two linked disacharide tetrapeptide murein units (uncrosslinked, middle of chain) -> 2 N-Acetyl-D-glucosamine(anhydrous)N-Acetylmuramyl-tetrapeptide  (periplasm)
   Genes: CKV65_RS06090 [WP_027890365_1]

23. Murein L,D-endopeptidase (murein5px3p) (periplasm) (MLDEP2pp)
   H2O + Two disacharide linked murein units, pentapeptide corsslinked tripeptide (A2pm->A2pm) (middle of chain) -> Two linked disacharide pentapeptide and tripeptide murein units (uncrosslinked, middle of chain)  (periplasm)
   Genes: WP_027889729.1 or sppA [WP_051177554_1]

24. Murein lytic transglycosylase (murein4p3p) (periplasm) (MLTGY2pp)
   Two linked disacharide tetrapeptide and tripeptide murein units (uncrosslinked, middle of chain) -> N-Acetyl-D-glucosamine(anhydrous)N-Acetylmuramyl-tripeptide + N-Acetyl-D-glucosamine(anhydrous)N-Acetylmuramyl-tetrapeptide  (periplasm)
   Genes: CKV65_RS06090 [WP_027890365_1]

25. GlcNAc-anhMurNAc tripeptide transport in via proton symport (periplasm) (AGM3Pt2pp)
   N-Acetyl-D-glucosamine(anhydrous)N-Acetylmuramyl-tripeptide [periplasm] + H+ [periplasm] -> N-Acetyl-D-glucosamine(anhydrous)N-Acetylmuramyl-tripeptide [cytosol] + H+ [cytosol]

26. Murein lytic transglycosylase (murein3p3p) (periplasm) (MLTGY3pp)
   Two linked disacharide tripeptide murein units (uncrosslinked, middle of chain) -> 2 N-Acetyl-D-glucosamine(anhydrous)N-Acetylmuramyl-tripeptide  (periplasm)
   Genes: CKV65_RS06090 [WP_027890365_1]

Genes: CKV65_RS02720, CKV65_RS04960, CKV65_RS06905, pepD, WP_027889729.1, sppA, CKV65_RS06090